Organism: Homo sapiens
Category: Metabolite Pathway / Metabolic

## Description
A triglyceride (TG, triacylglycerol, TAG, or triacylglyceride) is an ester derived from glycerol and three fatty acids. Triglycerides are the main constituents of body fat in humans and other animals, as well as vegetable fat. They are also present in the blood to enable the bidirectional transference of adipose fat and blood glucose from the liver, and are a major component of human skin oils. (Wikipedia) De novo biosynthesis of triglycerides is also known as the phosphatidic acid pathway, and it is mainly associated with the liver and adipose tissue. All membrane-localized enzymes are coloured dark green in the image. First, dihydroxyacetone phosphate (or glycerone phosphate) from glycolysis is used by the cytosolic enzyme glycerol-3-phosphate dehydrogenase [NAD(+)] to synthesize sn-glycerol 3-phosphate. Second, the mitochondrial outer membrane enzyme glycerol-3-phosphate acyltransferase esterifies an acyl-group to the sn-1 position of sn-glycerol 3-phosphate to form 1-acyl-sn-glycerol 3-phosphate (lysophosphatidic acid or LPA). The next three steps are localized to the endoplasmic reticulum membrane. The enzyme 1-acyl-sn-glycerol-3-phosphate acyltransferase converts LPA into phosphatidic acid (1,2-diacyl-sn-glycerol 3-phosphate) by esterifying an acyl-group to the sn-2 position of the glycerol backbone. Next, magnesium-dependent phosphatidate phosphatase catalyzes the conversion of phosphatidic acid into diacylglycerol. Last, the enzyme diacylglycerol O-acyltransferase synthesizes triacylglycerol from diacylglycerol and a fatty acyl-CoA.

## Reactions and transport
1. NADH + Dihydroxyacetone phosphate + Hydrogen Ion => NAD + Glycerol 3-phosphate; enzyme: Glycerol-3-phosphate dehydrogenase [NAD(+)], cytoplasmic (GPD1)
2. Glycerol 3-phosphate + Stearidonoyl-CoA => Coenzyme A + LPA(18:4(6Z,9Z,12Z,15Z)/0:0); enzyme: Glycerol-3-phosphate acyltransferase 1, mitochondrial (GPAM)
3. Tetracosanoyl-CoA + LPA(18:4(6Z,9Z,12Z,15Z)/0:0) => Coenzyme A + PA(18:4(6Z,9Z,12Z,15Z)/24:0); enzyme: 1-acyl-sn-glycerol-3-phosphate acyltransferase alpha (AGPAT1)
4. Water + PA(18:4(6Z,9Z,12Z,15Z)/24:0) => Phosphate + DG(18:4(6Z,9Z,12Z,15Z)/24:0/0:0); enzyme: Phosphatidate phosphatase LPIN1 (LPIN1)
5. DG(18:4(6Z,9Z,12Z,15Z)/24:0/0:0) + Stearidonoyl-CoA => Coenzyme A + TG(18:4(6Z,9Z,12Z,15Z)/24:0/18:4(6Z,9Z,12Z,15Z)); enzyme: Diacylglycerol O-acyltransferase 1 (DGAT1)

## Linked pathways
Glycolysis via Dihydroxyacetone phosphate

## Proteins
Glycerol-3-phosphate acyltransferase 1, mitochondrial (GPAM, Q9HCL2); Glycerol-3-phosphate dehydrogenase [NAD(+)], cytoplasmic (GPD1, P21695); 1-acyl-sn-glycerol-3-phosphate acyltransferase alpha (AGPAT1, Q99943); Diacylglycerol O-acyltransferase 1 (DGAT1, O75907); Phosphatidate phosphatase LPIN1 (LPIN1, Q14693)

## Metabolites
Coenzyme A; DG(18:4(6Z,9Z,12Z,15Z)/24:0/0:0); Dihydroxyacetone phosphate; Glycerol 3-phosphate; Hydrogen Ion; LPA(18:4(6Z,9Z,12Z,15Z)/0:0); NAD; NADH; PA(18:4(6Z,9Z,12Z,15Z)/24:0); Phosphate; Stearidonoyl-CoA; TG(18:4(6Z,9Z,12Z,15Z)/24:0/18:4(6Z,9Z,12Z,15Z)); Tetracosanoyl-CoA; Water

## References
PMID 18238778, PMID 21873652, PMID 16214399, PMID 8944226, PMID 24549054, PMID 7772607, PMID 14702039, PMID 17974005

Pathway: De Novo Triacylglycerol Biosynthesis TG(18:4(6Z,9Z,12Z,15Z)/24:0/18:4(6Z,9Z,12Z,15Z)) (SMP0025798, PW026673)